Fatty acid metabolism - Lacticaseibacillus paracasei BD-II
KEGG pathway lcs01212
Organism: Lacticaseibacillus paracasei BD-II (Prokaryotes > Bacteria > Bacilli > Lacticaseibacillus)
The steps and any description are KEGG's general ones. This genome's genes are matched to them by orthology.
Class: Pathway map

Fatty acid biosynthesis, elongation (module M00083, complete in this genome)
(1) Acetyl-[acyl-carrier protein] + Malonyl-[acyl-carrier protein] => Acetoacetyl-[acp]. Acetyl-[acyl-carrier protein] + Malonyl-[acyl-carrier protein] <=> Acetoacetyl-[acp] + CO2 + Acyl-carrier protein (R04355, EC 2.3.1.179). Catalysed by 3-oxoacyl-[acyl-carrier-protein] synthase II: LCBD_2277.
(2) Acetoacetyl-[acp] => (3R)-3-Hydroxybutanoyl-[acyl-carrier protein]. (3R)-3-Hydroxybutanoyl-[acyl-carrier protein] + NADP+ <=> Acetoacetyl-[acp] + NADPH + H+ (R04533, EC 1.1.1.100). Catalysed by 3-oxoacyl-[acyl-carrier protein] reductase: LCBD_1014, LCBD_2214, LCBD_2278.
(3) (3R)-3-Hydroxybutanoyl-[acyl-carrier protein] => But-2-enoyl-[acyl-carrier protein]. (3R)-3-Hydroxybutanoyl-[acyl-carrier protein] <=> But-2-enoyl-[acyl-carrier protein] + H2O (R04428, EC 4.2.1.59). Catalysed by 3-hydroxyacyl-[acyl-carrier-protein] dehydratase: LCBD_2275, LCBD_2284.
(4) But-2-enoyl-[acyl-carrier protein] => Butyryl-[acp]. Butyryl-[acp] + NAD+ <=> But-2-enoyl-[acyl-carrier protein] + NADH + H+ (R04429, EC 1.3.1.9). Catalysed by enoyl-[acyl-carrier protein] reductase II: fabK (LCBD_2280).
(5) Butyryl-[acp] + Malonyl-[acyl-carrier protein] => 3-Oxohexanoyl-[acp]. Butyryl-[acp] + Malonyl-[acyl-carrier protein] <=> 3-Oxohexanoyl-[acp] + CO2 + Acyl-carrier protein (R04952, EC 2.3.1.179). Catalysed by 3-oxoacyl-[acyl-carrier-protein] synthase II: LCBD_2277.
(6) 3-Oxohexanoyl-[acp] => (3R)-3-Hydroxyhexanoyl-[acyl-carrier protein]. (3R)-3-Hydroxyhexanoyl-[acyl-carrier protein] + NADP+ <=> 3-Oxohexanoyl-[acp] + NADPH + H+ (R04953, EC 1.1.1.100). Catalysed by 3-oxoacyl-[acyl-carrier protein] reductase: LCBD_1014, LCBD_2214, LCBD_2278.
(7) (3R)-3-Hydroxyhexanoyl-[acyl-carrier protein] => trans-Hex-2-enoyl-[acp]. (3R)-3-Hydroxyhexanoyl-[acyl-carrier protein] <=> trans-Hex-2-enoyl-[acp] + H2O (R04954, EC 4.2.1.59). Catalysed by 3-hydroxyacyl-[acyl-carrier-protein] dehydratase: LCBD_2275, LCBD_2284.
(8) trans-Hex-2-enoyl-[acp] => Hexanoyl-[acp]. Hexanoyl-[acp] + NAD+ <=> trans-Hex-2-enoyl-[acp] + NADH + H+ (R04955, EC 1.3.1.9). Catalysed by enoyl-[acyl-carrier protein] reductase II: fabK.
(9) Hexanoyl-[acp] + Malonyl-[acyl-carrier protein] => 3-Oxooctanoyl-[acp]. Hexanoyl-[acp] + Malonyl-[acyl-carrier protein] <=> 3-Oxooctanoyl-[acp] + CO2 + Acyl-carrier protein (R04957, EC 2.3.1.179). Catalysed by 3-oxoacyl-[acyl-carrier-protein] synthase II: LCBD_2277.
(10) 3-Oxooctanoyl-[acp] => (3R)-3-Hydroxyoctanoyl-[acyl-carrier protein]. (3R)-3-Hydroxyoctanoyl-[acyl-carrier protein] + NADP+ <=> 3-Oxooctanoyl-[acp] + NADPH + H+ (R04536, EC 1.1.1.100). Catalysed by 3-oxoacyl-[acyl-carrier protein] reductase: LCBD_1014, LCBD_2214, LCBD_2278.
(11) (3R)-3-Hydroxyoctanoyl-[acyl-carrier protein] => trans-Oct-2-enoyl-[acp]. (3R)-3-Hydroxyoctanoyl-[acyl-carrier protein] <=> trans-Oct-2-enoyl-[acp] + H2O (R04537, EC 4.2.1.59). Catalysed by 3-hydroxyacyl-[acyl-carrier-protein] dehydratase: LCBD_2275, LCBD_2284.
(12) trans-Oct-2-enoyl-[acp] => Octanoyl-[acp]. Octanoyl-[acp] + NAD+ <=> trans-Oct-2-enoyl-[acp] + NADH + H+ (R04958, EC 1.3.1.9). Catalysed by enoyl-[acyl-carrier protein] reductase II: fabK.
(13) Octanoyl-[acp] + Malonyl-[acyl-carrier protein] => 3-Oxodecanoyl-[acp]. Octanoyl-[acp] + Malonyl-[acyl-carrier protein] <=> 3-Oxodecanoyl-[acp] + CO2 + Acyl-carrier protein (R04960, EC 2.3.1.179). Catalysed by 3-oxoacyl-[acyl-carrier-protein] synthase II: LCBD_2277.
(14) 3-Oxodecanoyl-[acp] => (3R)-3-Hydroxydecanoyl-[acyl-carrier protein]. (3R)-3-Hydroxydecanoyl-[acyl-carrier protein] + NADP+ <=> 3-Oxodecanoyl-[acp] + NADPH (R04534, EC 1.1.1.100). Catalysed by 3-oxoacyl-[acyl-carrier protein] reductase: LCBD_1014, LCBD_2214, LCBD_2278.
(15) (3R)-3-Hydroxydecanoyl-[acyl-carrier protein] => trans-Dec-2-enoyl-[acp]. (3R)-3-Hydroxydecanoyl-[acyl-carrier protein] <=> trans-Dec-2-enoyl-[acp] + H2O (R04535, EC 4.2.1.59). Catalysed by 3-hydroxyacyl-[acyl-carrier-protein] dehydratase: LCBD_2275, LCBD_2284.
(16) trans-Dec-2-enoyl-[acp] => Decanoyl-[acp]. Decanoyl-[acp] + NAD+ <=> trans-Dec-2-enoyl-[acp] + NADH + H+ (R04961, EC 1.3.1.9). Catalysed by enoyl-[acyl-carrier protein] reductase II: fabK.
(17) Decanoyl-[acp] + Malonyl-[acyl-carrier protein] => 3-Oxododecanoyl-[acp]. Decanoyl-[acp] + Malonyl-[acyl-carrier protein] <=> 3-Oxododecanoyl-[acp] + CO2 + Acyl-carrier protein (R04963, EC 2.3.1.179). Catalysed by 3-oxoacyl-[acyl-carrier-protein] synthase II: LCBD_2277.
(18) 3-Oxododecanoyl-[acp] => (3R)-3-Hydroxydodecanoyl-[acyl-carrier protein]. (3R)-3-Hydroxydodecanoyl-[acyl-carrier protein] + NADP+ <=> 3-Oxododecanoyl-[acp] + NADPH + H+ (R04964, EC 1.1.1.100). Catalysed by 3-oxoacyl-[acyl-carrier protein] reductase: LCBD_1014, LCBD_2214, LCBD_2278.
(19) (3R)-3-Hydroxydodecanoyl-[acyl-carrier protein] => trans-Dodec-2-enoyl-[acp]. (3R)-3-Hydroxydodecanoyl-[acyl-carrier protein] <=> trans-Dodec-2-enoyl-[acp] + H2O (R04965, EC 4.2.1.59). Catalysed by 3-hydroxyacyl-[acyl-carrier-protein] dehydratase: LCBD_2275, LCBD_2284.
(20) trans-Dodec-2-enoyl-[acp] => Dodecanoyl-[acyl-carrier protein]. Dodecanoyl-[acyl-carrier protein] + NAD+ <=> trans-Dodec-2-enoyl-[acp] + NADH + H+ (R04724, EC 1.3.1.9). Catalysed by enoyl-[acyl-carrier protein] reductase II: fabK.
(21) Dodecanoyl-[acyl-carrier protein] + Malonyl-[acyl-carrier protein] => 3-Oxotetradecanoyl-[acp]. Dodecanoyl-[acyl-carrier protein] + Malonyl-[acyl-carrier protein] <=> 3-Oxotetradecanoyl-[acp] + CO2 + Acyl-carrier protein (R04726, EC 2.3.1.179). Catalysed by 3-oxoacyl-[acyl-carrier-protein] synthase II: LCBD_2277.
(22) 3-Oxotetradecanoyl-[acp] => (3R)-3-Hydroxytetradecanoyl-[acyl-carrier protein]. (3R)-3-Hydroxytetradecanoyl-[acyl-carrier protein] + NADP+ <=> 3-Oxotetradecanoyl-[acp] + NADPH + H+ (R04566, EC 1.1.1.100). Catalysed by 3-oxoacyl-[acyl-carrier protein] reductase: LCBD_1014, LCBD_2214, LCBD_2278.
(23) (3R)-3-Hydroxytetradecanoyl-[acyl-carrier protein] => trans-Tetradec-2-enoyl-[acp]. (3R)-3-Hydroxytetradecanoyl-[acyl-carrier protein] <=> trans-Tetradec-2-enoyl-[acp] + H2O (R04568, EC 4.2.1.59). Catalysed by 3-hydroxyacyl-[acyl-carrier-protein] dehydratase: LCBD_2275, LCBD_2284.
(24) trans-Tetradec-2-enoyl-[acp] => Tetradecanoyl-[acp]. Tetradecanoyl-[acp] + NAD+ <=> trans-Tetradec-2-enoyl-[acp] + NADH + H+ (R04966, EC 1.3.1.9). Catalysed by enoyl-[acyl-carrier protein] reductase II: fabK.
(25) Tetradecanoyl-[acp] + Malonyl-[acyl-carrier protein] => 3-Oxohexadecanoyl-[acp]. Tetradecanoyl-[acp] + Malonyl-[acyl-carrier protein] <=> 3-Oxohexadecanoyl-[acp] + CO2 + Acyl-carrier protein (R04968, EC 2.3.1.179). Catalysed by 3-oxoacyl-[acyl-carrier-protein] synthase II: LCBD_2277.
(26) 3-Oxohexadecanoyl-[acp] => (3R)-3-Hydroxypalmitoyl-[acyl-carrier protein]. (3R)-3-Hydroxypalmitoyl-[acyl-carrier protein] + NADP+ <=> 3-Oxohexadecanoyl-[acp] + NADPH + H+ (R04543, EC 1.1.1.100). Catalysed by 3-oxoacyl-[acyl-carrier protein] reductase: LCBD_1014, LCBD_2214, LCBD_2278.
(27) (3R)-3-Hydroxypalmitoyl-[acyl-carrier protein] => trans-Hexadec-2-enoyl-[acp]. (3R)-3-Hydroxypalmitoyl-[acyl-carrier protein] <=> trans-Hexadec-2-enoyl-[acp] + H2O (R04544, EC 4.2.1.59). Catalysed by 3-hydroxyacyl-[acyl-carrier-protein] dehydratase: LCBD_2275, LCBD_2284.
(28) trans-Hexadec-2-enoyl-[acp] => Hexadecanoyl-[acp]. Hexadecanoyl-[acp] + NAD+ <=> trans-Hexadec-2-enoyl-[acp] + NADH + H+ (R04969, EC 1.3.1.9). Catalysed by enoyl-[acyl-carrier protein] reductase II: fabK.

Fatty acid biosynthesis, initiation (module M00082, complete in this genome)
(1) Acetyl-CoA => Malonyl-CoA. ATP + Acetyl-CoA + HCO3- <=> ADP + Orthophosphate + Malonyl-CoA (R00742, EC 6.4.1.2). Catalysed by acetyl-CoA carboxylase, biotin carboxylase subunit: LCBD_2274; acetyl-CoA carboxylase carboxyl transferase subunit alpha: LCBD_2272; acetyl-CoA carboxylase carboxyl transferase subunit beta: LCBD_2273; acetyl-CoA carboxylase biotin carboxyl carrier protein: oadA (LCBD_2276).
(2) Malonyl-CoA => Malonyl-[acyl-carrier protein]. Malonyl-CoA + Acyl-carrier protein <=> CoA + Malonyl-[acyl-carrier protein] (R01626, EC 2.3.1.39). Catalysed by [acyl-carrier-protein] S-malonyltransferase: LCBD_2279.
(3) From the substrate of step 1: Acetyl-CoA => Acetyl-[acyl-carrier protein]. Reaction R01624. No gene is listed for this step.
(4) Acetyl-[acyl-carrier protein] + Malonyl-[acyl-carrier protein] => Acetoacetyl-[acp]. Reaction R04355 (LCBD_2277), as in step 1 of module M00083.
* Alternative to steps 3-4: Acetyl-CoA + Malonyl-[acyl-carrier protein] => Acetoacetyl-[acp]. Acetyl-CoA + Malonyl-[acyl-carrier protein] <=> Acetoacetyl-[acp] + CoA + CO2 (R10707, EC 2.3.1.180). Catalysed by 3-oxoacyl-[acyl-carrier-protein] synthase III: LCBD_2282.

Further reactions
* 3-Oxohexanoyl-CoA <=> Butanoyl-CoA + Acetyl-CoA. Acetyl-CoA + Butanoyl-CoA <=> CoA + 3-Oxohexanoyl-CoA (R01177, EC 2.3.1.9). Catalysed by acetyl-CoA C-acetyltransferase: atoB2 (LCBD_1983).
* Acetoacetyl-CoA <=> Acetyl-CoA. 2 Acetyl-CoA <=> CoA + Acetoacetyl-CoA (R00238, EC 2.3.1.9). Catalysed by acetyl-CoA C-acetyltransferase: atoB2.
* Hexadecanoyl-[acp] => 3-Oxostearoyl-[acp]. Hexadecanoyl-[acp] + Malonyl-[acyl-carrier protein] <=> 3-Oxostearoyl-[acp] + Acyl-carrier protein + CO2 (R07762, EC 2.3.1.179). Catalysed by 3-oxoacyl-[acyl-carrier-protein] synthase II: LCBD_2277.
* 3-Oxostearoyl-[acp] => (3R)-3-Hydroxyoctadecanoyl-[acyl-carrier protein]. 3-Oxostearoyl-[acp] + NADPH + H+ <=> (3R)-3-Hydroxyoctadecanoyl-[acyl-carrier protein] + NADP+ (R07763, EC 1.1.1.100). Catalysed by 3-oxoacyl-[acyl-carrier protein] reductase: LCBD_1014, LCBD_2214, LCBD_2278.
* (3R)-3-Hydroxyoctadecanoyl-[acyl-carrier protein] => (2E)-Octadecenoyl-[acp]. (3R)-3-Hydroxyoctadecanoyl-[acyl-carrier protein] <=> (2E)-Octadecenoyl-[acp] + H2O (R07764, EC 2.3.1.-, 4.2.1.-). Catalysed by 3-hydroxyacyl-[acyl-carrier-protein] dehydratase: LCBD_2275, LCBD_2284.
* (2E)-Octadecenoyl-[acp] => Octadecanoyl-[acyl-carrier protein]. (2E)-Octadecenoyl-[acp] + NADH + H+ <=> Octadecanoyl-[acyl-carrier protein] + NAD+ (R07765, EC 1.3.1.9). Catalysed by enoyl-[acyl-carrier protein] reductase II: fabK.

Modules complete in this genome
* Fatty acid biosynthesis, initiation (M00082)
* Fatty acid biosynthesis, elongation (M00083)
